# Fatty acid metabolism - Streptomyces sp. 11-1-2
KEGG pathway strq01212
Organism: Streptomyces sp. 11-1-2 (Prokaryotes > Bacteria > Actinomycetota > Streptomyces)
Projected from a reference pathway through KEGG orthologs, so not all of it need apply to this organism.
Only part of this genome's gene assignments is listed here.
Class: Pathway map

[Reactions]
Acetyl-[acyl-carrier protein] + Malonyl-[acyl-carrier protein] => Acetoacetyl-[acp]. Acetyl-[acyl-carrier protein] + Malonyl-[acyl-carrier protein] <=> Acetoacetyl-[acp] + CO2 + Acyl-carrier protein (R04355, EC 2.3.1.179). Catalysed by 3-oxoacyl-[acyl-carrier-protein] synthase II: CGL27_19140, CGL27_19150.
Butyryl-[acp] + Malonyl-[acyl-carrier protein] => 3-Oxohexanoyl-[acp]. Butyryl-[acp] + Malonyl-[acyl-carrier protein] <=> 3-Oxohexanoyl-[acp] + CO2 + Acyl-carrier protein (R04952, EC 2.3.1.179). Catalysed by 3-oxoacyl-[acyl-carrier-protein] synthase II: CGL27_19140, CGL27_19150.
Hexanoyl-[acp] + Malonyl-[acyl-carrier protein] => 3-Oxooctanoyl-[acp]. Hexanoyl-[acp] + Malonyl-[acyl-carrier protein] <=> 3-Oxooctanoyl-[acp] + CO2 + Acyl-carrier protein (R04957, EC 2.3.1.179). Catalysed by 3-oxoacyl-[acyl-carrier-protein] synthase II: CGL27_19140, CGL27_19150.
Octanoyl-[acp] + Malonyl-[acyl-carrier protein] => 3-Oxodecanoyl-[acp]. Octanoyl-[acp] + Malonyl-[acyl-carrier protein] <=> 3-Oxodecanoyl-[acp] + CO2 + Acyl-carrier protein (R04960, EC 2.3.1.179). Catalysed by 3-oxoacyl-[acyl-carrier-protein] synthase II: CGL27_19140, CGL27_19150.
Decanoyl-[acp] + Malonyl-[acyl-carrier protein] => 3-Oxododecanoyl-[acp]. Decanoyl-[acp] + Malonyl-[acyl-carrier protein] <=> 3-Oxododecanoyl-[acp] + CO2 + Acyl-carrier protein (R04963, EC 2.3.1.179). Catalysed by 3-oxoacyl-[acyl-carrier-protein] synthase II: CGL27_19140, CGL27_19150.
Dodecanoyl-[acyl-carrier protein] + Malonyl-[acyl-carrier protein] => 3-Oxotetradecanoyl-[acp]. Dodecanoyl-[acyl-carrier protein] + Malonyl-[acyl-carrier protein] <=> 3-Oxotetradecanoyl-[acp] + CO2 + Acyl-carrier protein (R04726, EC 2.3.1.179). Catalysed by 3-oxoacyl-[acyl-carrier-protein] synthase II: CGL27_19140, CGL27_19150.
Tetradecanoyl-[acp] + Malonyl-[acyl-carrier protein] => 3-Oxohexadecanoyl-[acp]. Tetradecanoyl-[acp] + Malonyl-[acyl-carrier protein] <=> 3-Oxohexadecanoyl-[acp] + CO2 + Acyl-carrier protein (R04968, EC 2.3.1.179). Catalysed by 3-oxoacyl-[acyl-carrier-protein] synthase II: CGL27_19140, CGL27_19150.
Acetyl-CoA => Malonyl-CoA. ATP + Acetyl-CoA + HCO3- <=> ADP + Orthophosphate + Malonyl-CoA (R00742, EC 6.4.1.2). Catalysed by acetyl-CoA/propionyl-CoA/long-chain acyl-CoA carboxylase, biotin carboxylase, biotin carboxyl carrier protein: CGL27_19060.
Hexadecanoyl-[acp] => 3-Oxostearoyl-[acp]. Hexadecanoyl-[acp] + Malonyl-[acyl-carrier protein] <=> 3-Oxostearoyl-[acp] + Acyl-carrier protein + CO2 (R07762, EC 2.3.1.179). Catalysed by 3-oxoacyl-[acyl-carrier-protein] synthase II: CGL27_19140, CGL27_19150.

[Modules complete in this genome]
Fatty acid biosynthesis, elongation (M00083)
